GCA_036503815.1 (dienerlab/2026_strain_course): NAD salvage pathway I (PNC VI cycle)
Organism: an organism or community that the file does not name
8 reactions and 9 genes.

1. NAD+ phosphohydrolase, EC 3.6.1.22
   H2O + NAD → 2 H+ + AMP + Nicotinamide ribonucleotide  (cytosol)
   Genes: AP027764_1_1542 or AP027764_1_4265 or AP027764_1_520 or AP027764_1_83

2. ATP:nicotinamide-nucleotide adenylyltransferase, EC 2.7.7.1
   ATP + Nicotinamide ribonucleotide ⇌ PPi + NAD  (cytosol)
   Genes: AP027764_1_3186 or AP027764_1_3838

3. Nicotinamide amidohydrolase, EC 3.5.1.19
   H2O + Nicotinamide → NH3 + Niacin  (cytosol)
   Genes: AP027764_1_2109

4. Nicotinate D-ribonucleotide:diphosphate phosphoribosyltransferase, EC 6.3.4.21
   PRPP + Niacin → PPi + Nicotinate ribonucleotide  (cytosol)
   Genes: AP027764_1_2895

5. ATP:nicotinamide-nucleotide adenylyltransferase, EC 2.7.7.1
   ATP + Nicotinate ribonucleotide ⇌ PPi + Deamido-NAD  (cytosol)
   Genes: AP027764_1_3186 or AP027764_1_3838

6. deamido-NAD+:ammonia ligase (AMP-forming), EC 6.3.1.5
   NH3 + ATP + Deamido-NAD → PPi + 2 H+ + NAD + AMP  (cytosol)
   Genes: AP027764_1_2136

7. Deamino-NAD+ nucleotidohydrolase, EC 3.6.1.22
   H2O + Deamido-NAD → 2 H+ + AMP + Nicotinate ribonucleotide  (cytosol)
   Genes: AP027764_1_1542 or AP027764_1_4265 or AP027764_1_520 or AP027764_1_83

8. nicotinic acid mononucleotide pyrophosphorylase, EC 6.3.4.21
   H2O + ATP + PRPP + Niacin → PPi + Phosphate + H+ + ADP + Nicotinate ribonucleotide  (cytosol)
   Genes: AP027764_1_2895

Genes: AP027764_1_1542, AP027764_1_4265, AP027764_1_520, AP027764_1_83, AP027764_1_3186, AP027764_1_3838, AP027764_1_2136, AP027764_1_2109, AP027764_1_2895